One subsystem of AGORA2 Enterococcus faecalis B3119, a genome-scale metabolic model of Enterococcus faecalis B3119, version 2.01: 71 reactions and 37 genes.

- 2,3-cyclic UMP(1-) + Water => 3-UMP(2-) + proton in the cytosol. 2,3-Cyclic UMP 3-nucleotidohydrolase (EC 3.1.4.16), encoded by SOW_RS16865 or SOW_RS04500.
- 2,3-Cyclic CMP + Water => 3-cmp + proton in the cytosol. 2,3-Cyclic CMP 3-nucleotidohydrolase (EC 3.1.4.16), encoded by SOW_RS04500 or SOW_RS16865.
- 2,3-Cyclic AMP + Water => 3-AMP(2-) + proton in the cytosol. 2,3-Cyclic AMP 3-nucleotidohydrolase (EC 3.1.4.16), encoded by SOW_RS04500 or SOW_RS16865.
- 2,3-Cyclic GMP + Water => 3-GMP + proton in the cytosol. 2,3-Cyclic GMP 3-nucleotidohydrolase (EC 3.1.4.16), encoded by SOW_RS16865 or SOW_RS04500.
- AMP + ATP <=> 2 ADP in the cytosol. Adenylate Kinase (EC 2.7.4.3), encoded by 1157395.3.220_17.peg.
- AMP + triphosphate(5-) <=> ADP + Diphosphate in the cytosol. adenylate kinase (Inorganic triphosphate) (EC 2.7.4.3), encoded by SOW_RS05070.
- AMP + GTP <=> ADP + GDP in the cytosol. Adentylate Kinase (GTP) (EC 2.7.4.10, 2.7.4.4), encoded by 1157395.3.220_17.peg.
- ATP => 3,5-cyclic AMP(1-) + Diphosphate in the cytosol. Adenylate Cyclase (EC 4.6.1.1), encoded by SOW_RS15755 or SOW_RS15755.
- ADPribose + Water => AMP + 2 proton + alpha-D-Ribose 5-phosphate in the cytosol. ADPribose Diphosphatase (EC 3.6.1.13), encoded by SOW_RS15870.
- Water + adenosine 3,5-bismonophosphate(4-) => AMP + hydrogenphosphate in the cytosol. 3, 5-Bisphosphate Nucleotidase (EC 3.1.3.7, 3.1.3.97), no gene assigned.
- ATP + Cytidine => ADP + CMP + proton in the cytosol. ATPcytidine 5-Phosphotransferase (EC 2.7.1.213, 2.7.1.48), encoded by SOW_RS07265.
- Cytidine + GTP => CMP + GDP + proton in the cytosol. cytidine kinase (GTP) (EC 2.7.1.213, 2.7.1.48), encoded by SOW_RS07265.
- ATP + CMP <=> ADP + CDP in the cytosol. Cytidylate Kinase (CMP) (EC 2.7.4.14, 2.7.4.25), encoded by SOW_RS10835.
- AMP + CTP <=> ADP + CDP in the cytosol. adenylate kinase (CTP), encoded by 1157395.3.220_17.peg.
- ATP + CDP <=> ADP + CTP in the cytosol. Nucleoside-Diphosphate Kinase (ATP:CDP) (EC 2.7.4.6), encoded by SOW_RS08275.
- CTP + Reduced thioredoxin => dCTP + Water + Oxidized thioredoxin in the cytosol. ribonucleoside-triphosphate reductase (CTP) (EC 1.17.4.2), encoded by SOW_RS16120.
- AMP + dCTP <=> ADP + dCDP in the cytosol. adenylate kinase (dCTP), encoded by 1157395.3.220_17.peg.
- ATP + dCMP <=> ADP + dCDP in the cytosol. Cytidylate Kinase (dCMP) (EC 2.7.4.13, 2.7.4.14, 2.7.4.25), encoded by SOW_RS10835.
- ATP + dCDP <=> ADP + dCTP in the cytosol. Nucleoside-Diphosphate Kinase (ATP:dCDP) (EC 2.7.4.6), encoded by SOW_RS08275.
- CDP + Reduced thioredoxin => dCDP + Water + Oxidized thioredoxin in the cytosol. Ribonucleoside-Diphosphate Reductase (CDP) (EC 1.17.4.1), encoded by (SOW_RS20435 or SOW_RS10570) and SOW_RS20430 and SOW_RS20425.
- ATP + Deoxyuridine => ADP + dUMP + proton in the cytosol. Deoxyuridine Kinase (ATP:Deoxyuridine) (EC 2.7.1.145, 2.7.1.21), encoded by SOW_RS15215.
- dUMP + 5,10-Methylenetetrahydrofolate => 7,8-Dihydrofolate + dTMP in the cytosol. Thymidylate Synthase (EC 2.1.1.45), encoded by 1157395.3.1598_20.peg or 1157395.3.3196_20.peg.
- ATP + dTMP => ADP + dTDP in the cytosol. DTMP Kinase (EC 2.7.4.12, 2.7.4.13, 2.7.4.9), encoded by SOW_RS16170.
- AMP + dTTP <=> ADP + dTDP in the cytosol. adenylate kinase (dTTP), encoded by 1157395.3.220_17.peg.
- ATP + dTDP <=> ADP + dTTP in the cytosol. Nucleoside-Diphosphate Kinase (ATP:dTDP) (EC 2.7.4.6), encoded by SOW_RS08275.
- Deoxyuridine + hydrogenphosphate <=> 2-Deoxy-D-ribose 1-phosphate + uracil in the cytosol. Deoxyuridine Phosphorylase (EC 2.4.2.1, 2.4.2.2, 2.4.2.3, 2.4.2.4), encoded by (SOW_RS04885 or SOW_RS04880) or SOW_RS04830.
- Water + Inosine => Hypoxanthine + D-ribose in the cytosol. Inosine hydrolase (EC 3.2.2.8), encoded by SOW_RS12595.
- Water + Hypoxanthine + Nicotinamide adenine dinucleotide => proton + Nicotinamide adenine dinucleotide - reduced + Xanthine in the cytosol. hypoxanthine dehydrogenase (EC 1.17.1.4), encoded by SOW_RS15285 or SOW_RS15285.
- hydrogenphosphate + xanthosine <=> alpha-D-Ribose 1-phosphate + Xanthine in the cytosol. Purine-Nucleoside Phosphorylase (Xanthosine) (EC 2.4.2.-, 2.4.2.1), encoded by SOW_RS04885 or SOW_RS04880.
- Adenosine + hydrogenphosphate <=> Adenine + alpha-D-Ribose 1-phosphate in the cytosol. Purine-Nucleoside Phosphorylase (Adenosine) (EC 2.4.2.1), encoded by SOW_RS04880 or SOW_RS04885.
- Adenine + Water + proton => Hypoxanthine + Ammonium in the cytosol. adenine deaminase (EC 3.5.4.2), encoded by SOW_RS09260.
- ATP + GDP <=> ADP + GTP in the cytosol. Nucleoside-Diphosphate Kinase (ATP:GDP) (EC 2.7.4.6), encoded by SOW_RS08275.
- ATP + UDP <=> ADP + UTP in the cytosol. Nucleoside-Diphosphate Kinase (ATP:UDP) (EC 2.7.4.6), encoded by 1157395.3.1079_16.peg.
- ATP + Ammonium + UTP => ADP + CTP + 2 proton + hydrogenphosphate in the cytosol. CTP Synthase (NH3) (EC 6.3.4.2), encoded by SOW_RS08895.
- Cytidine + UTP => CMP + proton + UDP in the cytosol. UTPcytidine 5-phosphotransferase (EC 2.7.1.48), encoded by SOW_RS07265.
- Reduced thioredoxin + UTP => dUTP + Water + Oxidized thioredoxin in the cytosol. ribonucleoside-triphosphate reductase (UTP) (EC 1.17.4.2), encoded by SOW_RS16120.
- AMP + dUTP <=> ADP + dUDP in the cytosol. adenylate kinase (dUTP), encoded by 1157395.3.220_17.peg.
- ATP + dUDP <=> ADP + dUTP in the cytosol. Nucleoside-Diphosphate Kinase (ATP:dUDP) (EC 2.7.4.6), encoded by SOW_RS08275.
- AMP + UTP <=> ADP + UDP in the cytosol. Uridine triphosphate:AMP phosphotransferase (EC 2.7.4.10), encoded by 1157395.3.220_17.peg.
- AMP + Water => Adenosine + hydrogenphosphate in the cytosol. 5-Nucleotidase (AMP) (EC 3.1.3.5), encoded by SOW_RS04500.
- ADP + Reduced thioredoxin => dADP + Water + Oxidized thioredoxin in the cytosol. Ribonucleoside-Diphosphate Reductase (ADP) (EC 1.17.4.1), encoded by SOW_RS20425 and SOW_RS20430 and (SOW_RS20435 or SOW_RS10570).
- AMP + dATP <=> ADP + dADP in the cytosol. adenylate kinase (dATP), encoded by 1157395.3.220_17.peg.
- dATP + GMP <=> dADP + GDP in the cytosol. guanylate kinase (GMPdATP) (EC 2.7.4.8), encoded by SOW_RS15405 or SOW_RS18270.
- ATP + dADP <=> ADP + dATP in the cytosol. Nucleoside-Diphosphate Kinase (ATP:dADP) (EC 2.7.4.6), encoded by SOW_RS08275.
- ATP + dAMP(2-) <=> ADP + dADP in the cytosol. ATP:AMP Phosphotransferase Ec:2.7.4.11, encoded by SOW_RS05070.
- GDP + Reduced thioredoxin => dGDP + Water + Oxidized thioredoxin in the cytosol. Ribonucleoside-Diphosphate Reductase (GDP) (EC 1.17.4.1), encoded by SOW_RS20425 and (SOW_RS20435 or SOW_RS10570) and SOW_RS20430.
- AMP + dGTP <=> ADP + dGDP in the cytosol. adenylate kinase (dGTP), encoded by 1157395.3.220_17.peg.
- ATP + dGMP <=> ADP + dGDP in the cytosol. Deoxyguanylate Kinase (dGMP:ATP) (EC 2.7.4.12, 2.7.4.13, 2.7.4.8), encoded by SOW_RS18270 or SOW_RS15405.
- ATP + dGDP <=> ADP + dGTP in the cytosol. Nucleoside-Diphosphate Kinase (ATP:dGDP) (EC 2.7.4.6), encoded by SOW_RS08275.
- Reduced thioredoxin + UDP => dUDP + Water + Oxidized thioredoxin in the cytosol. Ribonucleoside-Diphosphate Reductase (UDP) (EC 1.17.4.1), encoded by SOW_RS20425 and (SOW_RS10570 or SOW_RS20435) and SOW_RS20430.
- ATP + Reduced thioredoxin => dATP + Water + Oxidized thioredoxin in the cytosol. ribonucleoside-triphosphate reductase (ATP) (EC 1.17.4.2), encoded by SOW_RS16120.
- GTP + Reduced thioredoxin => dGTP + Water + Oxidized thioredoxin in the cytosol. ribonucleoside-triphosphate reductase (GTP) (EC 1.17.4.2), encoded by SOW_RS16120.
- ATP + proton + sulfate => 5-adenylyl sulfate(2-) + Diphosphate in the cytosol. Sulfate Adenylyltransferase (EC 2.7.7.4), encoded by 1157395.3.1360_11.peg.
- ATP + Thymidine => ADP + dTMP + proton in the cytosol. Thymidine Kinase (ATP:Thymidine) (EC 2.7.1.145, 2.7.1.21), encoded by SOW_RS15215.
- ATP + UMP => ADP + UDP in the cytosol. uridylate kinase (UMP) (EC 2.7.4.22), encoded by 1157395.3.2319_15.peg.
- L-aspartate + GTP + IMP => N6-(1,2-Dicarboxyethyl)-AMP + GDP + 2 proton + hydrogenphosphate in the cytosol. Adenylosuccinate Synthase (EC 6.3.4.4), encoded by 1157395.3.58.peg.
- Cytidine + ITP(3-) => CMP + proton + IDP(3-) in the cytosol. ITPcytidine 5-phosphotransferase (EC 2.7.4.14), encoded by SOW_RS10835.
- ATP + IDP(3-) <=> ADP + ITP(3-) in the cytosol. Nucleoside-Diphosphate Kinase (ATP:IDP) (EC 2.7.4.6), encoded by SOW_RS08275.
- 2-deoxyadenosine + Water + proton => Deoxyinosine + Ammonium in the cytosol. Deoxyadenosine Deaminase (EC 3.5.4.4), encoded by SOW_RS04820.
- ATP + 2-deoxyadenosine => ADP + dAMP(2-) + proton in the cytosol. Deoxyadenosine Kinase (EC 2.7.1.145, 2.7.1.74, 2.7.1.76), encoded by SOW_RS06875 and SOW_RS06875.
- dAMP(2-) + Water => 2-deoxyadenosine + hydrogenphosphate in the cytosol. 5-Nucleotidase (dAMP) (EC 3.1.3.5, 3.1.3.89), encoded by SOW_RS04500.
- ATP + GMP <=> ADP + GDP in the cytosol. Guanylate Kinase (GMP:ATP) (EC 2.7.4.8), encoded by SOW_RS15405 or SOW_RS18270.
- GMP + 2 proton + Nicotinamide adenine dinucleotide phosphate - reduced => IMP + Nicotinamide adenine dinucleotide phosphate + Ammonium in the cytosol. GMP Reductase (EC 1.7.1.7), encoded by 1157395.3.2348.peg.
- Water + IMP + Nicotinamide adenine dinucleotide => proton + Nicotinamide adenine dinucleotide - reduced + Xanthosine 5-phosphate in the cytosol. IMP Dehydrogenase (EC 1.1.1.205), encoded by 1157395.3.165_19.peg or 1157395.3.1940_19.peg.
- ATP + L-glutamine + Water + Xanthosine 5-phosphate => AMP + L-glutamate + GMP + 2 proton + Diphosphate in the cytosol. GMP Synthase (EC 6.3.5.2), encoded by 1157395.3.4_17.peg.
- GMP + Water => Guanosine + hydrogenphosphate in the cytosol. 5-Nucleotidase (GMP) (EC 3.1.3.5), encoded by SOW_RS04500.
- Guanosine + Water => Guanine + D-ribose in the cytosol. Guanosine ribohydrolase (EC 3.2.2.1), encoded by SOW_RS12595.
- Water + Xanthosine 5-phosphate => hydrogenphosphate + xanthosine in the cytosol. 5-Nucleotidase (XMP) (EC 3.1.3.5), encoded by SOW_RS04500.
- Water + xanthosine => D-ribose + Xanthine in the cytosol. Xanthosine hydrolase (EC 3.2.2.8), encoded by SOW_RS12595.
- dGMP + Water => Deoxyguanosine + hydrogenphosphate in the cytosol. 5-Nucleotidase (dGMP) (EC 3.1.3.5, 3.1.3.89), encoded by SOW_RS04500.
- ATP + Deoxyguanosine => ADP + dGMP + proton in the cytosol. ATP:Deoxyguanosine 5-Phosphotransferase (EC 2.7.1.113), encoded by SOW_RS06875 and SOW_RS06875.

Genes: SOW_RS16865, SOW_RS04500, SOW_RS09260, 1157395.3.220_17.peg, SOW_RS05070, SOW_RS15755, SOW_RS15870, 1157395.3.58.peg, SOW_RS08895, SOW_RS07265, SOW_RS10835, SOW_RS04820, SOW_RS06875, SOW_RS18270, SOW_RS15405, SOW_RS16170, SOW_RS15215, SOW_RS04885, SOW_RS04880, SOW_RS04830, 1157395.3.2348.peg, 1157395.3.4_17.peg, SOW_RS12595, SOW_RS15285, 1157395.3.165_19.peg, 1157395.3.1940_19.peg, SOW_RS08275, 1157395.3.1079_16.peg, SOW_RS20425, SOW_RS20430, SOW_RS20435, SOW_RS10570, SOW_RS16120, 1157395.3.1360_11.peg, 1157395.3.1598_20.peg, 1157395.3.3196_20.peg, 1157395.3.2319_15.peg

Subsystem: Nucleotide interconversion